A KEGG organism pathway
Organism: Candidatus Chlamydia sanziniae (Prokaryotes > Bacteria > Chlamydiota > Chlamydia)
The steps and any description are KEGG's general ones. This genome's genes are matched to them by orthology.

Reactions:
- Phenol => 4-Hydroxybenzoate. 4-Hydroxybenzoate <=> Phenol + CO2 (R01238, EC 4.1.1.61). Catalysed by flavin prenyltransferase: Cs308_0841.

This pathway is Degradation of aromatic compounds - Candidatus Chlamydia sanziniae.
KEGG pathway csaz01220
Class: Pathway map

Microorganisms are known to be capable of degrading diverse chemical substances including man-made chemicals in the environment that are mostly aromatic compounds. This diagram illustrates combination patterns of reaction modules for biodegradation of aromatic compounds, consisting of three main types of ring dihydroxylation modules, followed by meta- or ortho-cleavage modules, together with an optional preprocessing module for converting methyl group to carboxyl group on the aromatic ring.
